A KEGG organism pathway
Organism: Pseudomonas tensinigenes (Prokaryotes > Bacteria > other Gammaproteobacteria > Pseudomonas) (part 2 of 2)
Derived from the reference map by orthology, which does not show that the pathway is active here.

[Reaction sequence 12]
Step 4: Pantetheine 4'-phosphate => Dephospho-CoA. ATP + Pantetheine 4'-phosphate <=> Diphosphate + Dephospho-CoA (R03035, EC 2.7.7.3). Catalysed by pantetheine-phosphate adenylyltransferase: coaD (HU718_028775).
Step 5: Dephospho-CoA => CoA. ATP + Dephospho-CoA <=> ADP + CoA (R00130, EC 2.7.1.24). Catalysed by dephospho-CoA kinase: coaE (HU718_026050).

[Reaction sequence 13]
Step 1: Pimeloyl-[acyl-carrier protein] => 8-Amino-7-oxononanoate. Pimeloyl-[acyl-carrier protein] + L-Alanine <=> 8-Amino-7-oxononanoate + Acyl-carrier protein + CO2 (R10124, EC 2.3.1.47). Catalysed by 8-amino-7-oxononanoate synthase: bioF (HU718_027905).
Step 2: New starting compound: Pimeloyl-CoA => 8-Amino-7-oxononanoate. Pimeloyl-CoA + L-Alanine <=> 8-Amino-7-oxononanoate + CoA + CO2 (R03210, EC 2.3.1.47). Catalysed by 8-amino-7-oxononanoate synthase: bioF.
Step 3: 8-Amino-7-oxononanoate => 7,8-Diaminononanoate. S-Adenosyl-L-methionine + 8-Amino-7-oxononanoate <=> S-Adenosyl-4-methylthio-2-oxobutanoate + 7,8-Diaminononanoate (R03231, EC 2.6.1.62). Catalysed by adenosylmethionine---8-amino-7-oxononanoate aminotransferase: HU718_028470.
Step 4: 7,8-Diaminononanoate => Dethiobiotin. ATP + 7,8-Diaminononanoate + CO2 <=> ADP + Orthophosphate + Dethiobiotin (R03182, EC 6.3.3.3). Catalysed by dethiobiotin synthetase: bioD (HU718_027890).
Step 5: Dethiobiotin => Biotin. Dethiobiotin + Sulfur donor + 2 S-Adenosyl-L-methionine + 2 e- + 2 H+ <=> Biotin + 2 L-Methionine + 2 5'-Deoxyadenosine (R01078, EC 2.8.1.6). Catalysed by biotin synthase: bioB (HU718_027910).

[Reaction sequence 14]
Step 1: GTP => (8S)-3',8-Cyclo-7,8-dihydroguanosine 5'-triphosphate. GTP + S-Adenosyl-L-methionine + Reduced acceptor <=> (8S)-3',8-Cyclo-7,8-dihydroguanosine 5'-triphosphate + 5'-Deoxyadenosine + L-Methionine + Acceptor (R09394, EC 4.1.99.22). Catalysed by GTP 3',8-cyclase: moaA (HU718_018315), HU718_022310.
Step 2: (8S)-3',8-Cyclo-7,8-dihydroguanosine 5'-triphosphate => Precursor Z. (8S)-3',8-Cyclo-7,8-dihydroguanosine 5'-triphosphate + H2O <=> Precursor Z + Diphosphate (R11372, EC 4.6.1.17). Catalysed by cyclic pyranopterin monophosphate synthase: moaC (HU718_005930).
Step 3: Precursor Z => Molybdopterin. Precursor Z + 2 Thiocarboxy-[sulfur-carrier protein] <=> Molybdopterin + 2 Sulfur-carrier protein (R09395, EC 2.8.1.12). Catalysed by molybdopterin synthase catalytic subunit: moaE (HU718_005940).
Step 4: Molybdopterin => Adenylated molybdopterin. ATP + Molybdopterin <=> Diphosphate + Adenylated molybdopterin (R09726, EC 2.7.7.75). Catalysed by molybdopterin adenylyltransferase: moaB (HU718_018330), moaB (HU718_021245).
Step 5: Adenylated molybdopterin => Molybdoenzyme molybdenum cofactor. Adenylated molybdopterin + Molybdate <=> Molybdoenzyme molybdenum cofactor + AMP + H2O (R09735, EC 2.10.1.1). Catalysed by molybdopterin molybdotransferase: HU718_018325, HU718_021240.

[Reaction sequence 15]
Step 1: IMP => N6-(1,2-Dicarboxyethyl)-AMP. GTP + IMP + L-Aspartate <=> GDP + Orthophosphate + N6-(1,2-Dicarboxyethyl)-AMP (R01135, EC 6.3.4.4). Catalysed by adenylosuccinate synthase: HU718_003675.
Step 2: N6-(1,2-Dicarboxyethyl)-AMP => AMP. N6-(1,2-Dicarboxyethyl)-AMP <=> Fumarate + AMP (R01083, EC 4.3.2.2). Catalysed by adenylosuccinate lyase: purB (HU718_019215).
Step 3: AMP => ADP. ATP + AMP <=> 2 ADP (R00127, EC 2.7.4.3). Catalysed by adenylate kinase: adk (HU718_006470).
Step 4: ADP => ATP. ATP + NDP <=> ADP + Nucleoside triphosphate (R00331, EC 2.7.4.6). Catalysed by nucleoside-diphosphate kinase: ndk.

[Reaction sequence 16]
Step 1: Octanoyl-[acp] => [Lipoyl-carrier protein E2]-N6-octanoyl-L-lysine. Octanoyl-[acp] + Lipoyl-carrier protein E2 <=> [Lipoyl-carrier protein E2]-N6-octanoyl-L-lysine + Acyl-carrier protein (R12427, EC 2.3.1.181). Catalysed by lipoyl(octanoyl) transferase: lipB (HU718_026800).
Step 2: [Lipoyl-carrier protein E2]-N6-octanoyl-L-lysine => Enzyme N6-(dihydrolipoyl)lysine. [Lipoyl-carrier protein E2]-N6-octanoyl-L-lysine + [Fe-S] cluster scaffold protein carrying a [4Fe-4S]2+ cluster + 2 S-Adenosyl-L-methionine + 2 Reduced [2Fe-2S] ferredoxin + 8 H+ <=> Enzyme N6-(dihydrolipoyl)lysine + [Fe-S] cluster scaffold protein + 2 Hydrogen sulfide + 4 Fe2+ + 2 L-Methionine + 2 5'-Deoxyadenosine + 2 Oxidized [2Fe-2S] ferredoxin (R12423, EC 2.8.1.8). Catalysed by lipoyl synthase: lipA (HU718_026795).
Step 3: From the substrate of step 1: Octanoyl-[acp] => [Glycine cleavage system H]-N6-octanoyl-L-lysine. Octanoyl-[acp] + Glycine cleavage system H <=> [Glycine cleavage system H]-N6-octanoyl-L-lysine + Acyl-carrier protein (R12428, EC 2.3.1.181). Catalysed by lipoyl(octanoyl) transferase: lipB.
Step 4: [Glycine cleavage system H]-N6-octanoyl-L-lysine => Dihydrolipoylprotein. [Glycine cleavage system H]-N6-octanoyl-L-lysine + [Fe-S] cluster scaffold protein carrying a [4Fe-4S]2+ cluster + 2 S-Adenosyl-L-methionine + 2 Reduced [2Fe-2S] ferredoxin + 8 H+ <=> Dihydrolipoylprotein + [Fe-S] cluster scaffold protein + 2 Hydrogen sulfide + 4 Fe2+ + 2 L-Methionine + 2 5'-Deoxyadenosine + 2 Oxidized [2Fe-2S] ferredoxin (R12424, EC 2.8.1.8). Catalysed by lipoyl synthase: lipA.

[Reaction sequence 17]
Step 1: L-Glutamate => gamma-L-Glutamyl-L-cysteine. ATP + L-Glutamate + L-Cysteine <=> ADP + Orthophosphate + gamma-L-Glutamyl-L-cysteine (R00894, EC 6.3.2.2). Catalysed by glutamate---cysteine ligase: gshA (HU718_002295).
Step 2: gamma-L-Glutamyl-L-cysteine => Glutathione. ATP + gamma-L-Glutamyl-L-cysteine + Glycine <=> ADP + Orthophosphate + Glutathione (R00497, EC 6.3.2.3). Catalysed by glutathione synthase: gshB (HU718_028570).

[Reaction sequence 18 (genes listed for only part of it)]
Step 1: Uroporphyrinogen III => Precorrin 2. Reaction R03194 (cysG, cobA, HU718_029415), as in step 6 of reaction sequence 6.
Step 2: Precorrin 2 => Sirohydrochlorin. Reaction R03947 (cysG), as in step 7 of reaction sequence 6.
Step 3: Sirohydrochlorin => Cobalt-sirohydrochlorin. Reaction R05807. No gene is listed for this step.
Step 4: Cobalt-sirohydrochlorin => Cobalt-factor III. Cobalt-sirohydrochlorin + S-Adenosyl-L-methionine <=> Cobalt-factor III + S-Adenosyl-L-homocysteine (R05808, EC 2.1.1.151). Catalysed by precorrin-2/cobalt-factor-2 C20-methyltransferase: HU718_004070.
Step 5: Cobalt-factor III => Cobalt-precorrin 4. S-Adenosyl-L-methionine + Cobalt-factor III + Reduced acceptor <=> S-Adenosyl-L-homocysteine + Cobalt-precorrin 4 + Acceptor (R11580, EC 2.1.1.272). Catalysed by cobalt-precorrin 5A hydrolase / cobalt-factor III methyltransferase / precorrin-3B C17-methyltransferase: cobJ (HU718_004075).
Step 6: Cobalt-precorrin 4 => Cobalt-precorrin 5A. Cobalt-precorrin 4 + S-Adenosyl-L-methionine <=> Cobalt-precorrin 5A + S-Adenosyl-L-homocysteine (R05810, EC 2.1.1.271). Catalysed by precorrin-4/cobalt-precorrin-4 C11-methyltransferase: cobM (HU718_013740).
Step 7: Cobalt-precorrin 5A => Cobalt-precorrin 5B. Cobalt-precorrin 5A + H2O <=> Cobalt-precorrin 5B + Acetaldehyde (R07772, EC 3.7.1.12). Catalysed by cobalt-precorrin 5A hydrolase: HU718_013745; cobalt-precorrin 5A hydrolase / cobalt-factor III methyltransferase / precorrin-3B C17-methyltransferase: cobJ.
Step 8: Cobalt-precorrin 5B => Cobalt-precorrin 6. Cobalt-precorrin 5B + S-Adenosyl-L-methionine <=> Cobalt-precorrin 6 + S-Adenosyl-L-homocysteine (R07773, EC 2.1.1.195). Catalysed by cobalt-precorrin-5B (C1)-methyltransferase: HU718_004050.
Step 9: Cobalt-precorrin 6 => Cobalt-dihydro-precorrin 6. Cobalt-precorrin 6 + NADH + H+ <=> Cobalt-dihydro-precorrin 6 + NAD+ (R05812, EC 1.3.1.106). Catalysed by precorrin-6A/cobalt-precorrin-6A reductase: HU718_004045.
Step 10: Cobalt-dihydro-precorrin 6 => Cobalt-precorrin 7. Cobalt-dihydro-precorrin 6 + S-Adenosyl-L-methionine <=> Cobalt-precorrin 7 + S-Adenosyl-L-homocysteine + CO2 (R07774, EC 2.1.1.196). Catalysed by precorrin-6B C5,15-methyltransferase / cobalt-precorrin-6B C5,C15-methyltransferase: cbiE (HU718_004055).
Step 11: Cobalt-precorrin 7 => Cobalt-precorrin 8. Cobalt-precorrin 7 + S-Adenosyl-L-methionine <=> Cobalt-precorrin 8 + S-Adenosyl-L-homocysteine (R07775, EC 2.1.1.289). Catalysed by precorrin-6B C5,15-methyltransferase / cobalt-precorrin-6B C5,C15-methyltransferase: cbiE.
Step 12: Cobalt-precorrin 8 <=> Cobyrinate (R05814, EC 5.4.99.60). Catalysed by precorrin-8X/cobalt-precorrin-8 methylmutase: HU718_004065.
Step 13: Cobyrinate => Cob(II)yrinate a,c diamide. Cobyrinate + 2 L-Glutamine + 2 ATP + 2 H2O <=> Cob(II)yrinate a,c diamide + 2 L-Glutamate + 2 ADP + 2 Orthophosphate (R05815, EC 6.3.5.11). Catalysed by cobyrinic acid a,c-diamide synthase: HU718_009440.

[Reaction sequence 19]
Step 1: Uroporphyrinogen III => Precorrin 2. Reaction R03194 (cysG, cobA, HU718_029415), as in step 6 of reaction sequence 6.
Step 2: Precorrin 2 => Precorrin 3A. S-Adenosyl-L-methionine + Precorrin 2 <=> S-Adenosyl-L-homocysteine + Precorrin 3A + H+ (R03948, EC 2.1.1.130). Catalysed by precorrin-2/cobalt-factor-2 C20-methyltransferase: HU718_004070.
Step 3: Precorrin 3A => Precorrin 3B. Precorrin 3A + Oxygen + NADH + H+ <=> Precorrin 3B + NAD+ + H2O (R05217, EC 1.14.13.83). Catalysed by precorrin-3B synthase: cobG (HU718_004060).
Step 4: Precorrin 3B => Precorrin 4. S-Adenosyl-L-methionine + Precorrin 3B <=> S-Adenosyl-L-homocysteine + Precorrin 4 (R05180, EC 2.1.1.131). Catalysed by cobalt-precorrin 5A hydrolase / cobalt-factor III methyltransferase / precorrin-3B C17-methyltransferase: cobJ.
Step 5: Precorrin 4 => Precorrin 5. S-Adenosyl-L-methionine + Precorrin 4 <=> S-Adenosyl-L-homocysteine + Precorrin 5 (R05181, EC 2.1.1.133). Catalysed by precorrin-4/cobalt-precorrin-4 C11-methyltransferase: cobM.
Step 6: Precorrin 5 => Precorrin 6X. Precorrin 6X + Acetate + S-Adenosyl-L-homocysteine <=> Precorrin 5 + S-Adenosyl-L-methionine + H2O (R05219, EC 2.1.1.152). Catalysed by precorrin-6A synthase: cobF (HU718_011855).
Step 7: Precorrin 6X => Precorrin 6Y. Precorrin 6Y + NADP+ <=> Precorrin 6X + NADPH + H+ (R05150, EC 1.3.1.54). Catalysed by precorrin-6A/cobalt-precorrin-6A reductase: HU718_004045.
Step 8: Precorrin 6Y => Precorrin 8X. 2 S-Adenosyl-L-methionine + Precorrin 6Y <=> 2 S-Adenosyl-L-homocysteine + Precorrin 8X + CO2 (R05149, EC 2.1.1.132). Catalysed by precorrin-6B C5,15-methyltransferase / cobalt-precorrin-6B C5,C15-methyltransferase: cbiE.
Step 9: Precorrin 8X <=> Hydrogenobyrinate (R05177, EC 5.4.99.61). Catalysed by precorrin-8X/cobalt-precorrin-8 methylmutase: HU718_004065.
Step 10: Hydrogenobyrinate => Hydrogenobyrinate a,c diamide. Hydrogenobyrinate + 2 L-Glutamine + 2 ATP + 2 H2O <=> Hydrogenobyrinate a,c diamide + 2 Orthophosphate + 2 L-Glutamate + 2 ADP (R05224, EC 6.3.5.9). Catalysed by cobyrinic acid a,c-diamide synthase: HU718_009440.
Step 11: Hydrogenobyrinate a,c diamide => Cob(II)yrinate a,c diamide. Hydrogenobyrinate a,c diamide + Cobalt ion + ATP + H2O <=> Cob(II)yrinate a,c diamide + Orthophosphate + ADP + H+ (R05227, EC 6.6.1.2). Catalysed by cobaltochelatase CobN: cobN (HU718_013765).

[Reaction sequence 20 (genes listed for only part of it)]
Step 1: Sulfur-carrier protein => Adenylyl-[sulfur-carrier protein]. Reaction R07459. No gene is listed for this step.
Step 2: Adenylyl-[sulfur-carrier protein] => Thiocarboxy-[sulfur-carrier protein]. [Enzyme]-S-sulfanylcysteine + Adenylyl-[sulfur-carrier protein] + Reduced acceptor <=> AMP + Thiocarboxy-[sulfur-carrier protein] + [Enzyme]-cysteine + Acceptor (R07461, EC 2.8.1.4). Catalysed by tRNA uracil 4-sulfurtransferase: thiI (HU718_002765).
Step 3: New starting compound: Glycine => Iminoglycine. Glycine + Oxygen <=> Iminoglycine + Hydrogen peroxide (R07463, EC 1.4.3.19). Catalysed by glycine oxidase: thiO (HU718_026160).
Step 4: 1-Deoxy-D-xylulose 5-phosphate + Iminoglycine + Thiocarboxy-[sulfur-carrier protein] => 2-[(2R,5Z)-2-Carboxy-4-methylthiazol-5(2H)-ylidene]ethyl phosphate. 1-Deoxy-D-xylulose 5-phosphate + Iminoglycine + Thiocarboxy-[sulfur-carrier protein] <=> 2-[(2R,5Z)-2-Carboxy-4-methylthiazol-5(2H)-ylidene]ethyl phosphate + Sulfur-carrier protein + 2 H2O (R10247, EC 2.8.1.10). Catalysed by thiazole synthase: HU718_028680.
Step 5: 2-[(2R,5Z)-2-Carboxy-4-methylthiazol-5(2H)-ylidene]ethyl phosphate => 2-(2-Carboxy-4-methylthiazol-5-yl)ethyl phosphate. Reaction R09977. No gene is listed for this step.
Step 6: New starting compound: Aminoimidazole ribotide => 4-Amino-2-methyl-5-(phosphooxymethyl)pyrimidine. Aminoimidazole ribotide + S-Adenosyl-L-methionine <=> 4-Amino-2-methyl-5-(phosphooxymethyl)pyrimidine + 5'-Deoxyadenosine + L-Methionine + Formate + CO (R03472, EC 4.1.99.17). Catalysed by phosphomethylpyrimidine synthase: thiC (HU718_003485).
Step 7: 4-Amino-2-methyl-5-(phosphooxymethyl)pyrimidine => 4-Amino-5-hydroxymethyl-2-methylpyrimidine diphosphate. ATP + 4-Amino-2-methyl-5-(phosphooxymethyl)pyrimidine <=> ADP + 4-Amino-5-hydroxymethyl-2-methylpyrimidine diphosphate (R04509, EC 2.7.4.7). Catalysed by hydroxymethylpyrimidine/phosphomethylpyrimidine kinase: HU718_026705.
Step 8: 4-Amino-5-hydroxymethyl-2-methylpyrimidine diphosphate + 2-(2-Carboxy-4-methylthiazol-5-yl)ethyl phosphate => Thiamin monophosphate. 4-Amino-5-hydroxymethyl-2-methylpyrimidine diphosphate + 2-(2-Carboxy-4-methylthiazol-5-yl)ethyl phosphate <=> Thiamin monophosphate + Diphosphate + CO2 (R10712, EC 2.5.1.3). Catalysed by thiamine-phosphate pyrophosphorylase: thiE (HU718_026710).
Step 9: Thiamin monophosphate => Thiamin diphosphate. ATP + Thiamin monophosphate <=> ADP + Thiamin diphosphate (R00617, EC 2.7.4.16). Catalysed by thiamine-monophosphate kinase: thiL (HU718_027045).

[Reaction sequence 21]
Step 1: L-Glutamine => Carbamoyl phosphate. 2 ATP + L-Glutamine + HCO3- + H2O <=> 2 ADP + Orthophosphate + L-Glutamate + Carbamoyl phosphate (R00575, EC 6.3.5.5). Catalysed by carbamoyl-phosphate synthase large subunit: carB (HU718_004935); carbamoyl-phosphate synthase small subunit: carA (HU718_004930).
Step 2: Carbamoyl phosphate => N-Carbamoyl-L-aspartate. Carbamoyl phosphate + L-Aspartate <=> Orthophosphate + N-Carbamoyl-L-aspartate (R01397, EC 2.1.3.2). Catalysed by aspartate carbamoyltransferase catalytic subunit: HU718_028595.
Step 3: N-Carbamoyl-L-aspartate => (S)-Dihydroorotate. (S)-Dihydroorotate + H2O <=> N-Carbamoyl-L-aspartate (R01993, EC 3.5.2.3). Catalysed by dihydroorotase: HU718_000775, pyrC (HU718_024395), HU718_028600.
Step 4: (S)-Dihydroorotate => Orotate. (S)-Dihydroorotate + Quinone <=> Orotate + Hydroquinone (R01868, EC 1.3.5.2). Catalysed by dihydroorotate dehydrogenase: HU718_010215.
Step 5: Orotate + 5-Phospho-alpha-D-ribose 1-diphosphate => Orotidine 5'-phosphate. Orotidine 5'-phosphate + Diphosphate <=> Orotate + 5-Phospho-alpha-D-ribose 1-diphosphate (R01870, EC 2.4.2.10). Catalysed by orotate phosphoribosyltransferase: pyrE (HU718_000140).
Step 6: Orotidine 5'-phosphate => UMP. Orotidine 5'-phosphate <=> UMP + CO2 (R00965, EC 4.1.1.23). Catalysed by orotidine-5'-phosphate decarboxylase: pyrF (HU718_022585).

[Reaction sequence 22 (genes listed for only part of it)]
Step 1: Tetrahydrofolate => 5,10-Methylenetetrahydrofolate. 5,10-Methylenetetrahydrofolate + Glycine + H2O <=> Tetrahydrofolate + L-Serine (R00945, EC 2.1.2.1). Catalysed by glycine hydroxymethyltransferase: HU718_008675, HU718_026340, HU718_028085.
Step 2: 5,10-Methylenetetrahydrofolate <=> 5,10-Methenyltetrahydrofolate. 5,10-Methylenetetrahydrofolate + NADP+ <=> 5,10-Methenyltetrahydrofolate + NADPH (R01220, EC 1.5.1.5). Catalysed by methylenetetrahydrofolate dehydrogenase (NADP+) / methenyltetrahydrofolate cyclohydrolase: folD (HU718_019765).
Step 3: 5,10-Methenyltetrahydrofolate <=> 10-Formyltetrahydrofolate. 5,10-Methenyltetrahydrofolate + H2O <=> 10-Formyltetrahydrofolate + H+ (R01655, EC 3.5.4.9). Catalysed by methylenetetrahydrofolate dehydrogenase (NADP+) / methenyltetrahydrofolate cyclohydrolase: folD.
Step 4: 10-Formyltetrahydrofolate => Tetrahydrofolate. Reaction R00943. No gene is listed for this step.

[Further reactions]
- 1,4-Dihydroxy-2-naphthoyl-CoA => 1,4-Dihydroxy-2-naphthoate. 1,4-Dihydroxy-2-naphthoyl-CoA + H2O <=> 1,4-Dihydroxy-2-naphthoate + CoA (R07262, EC 3.1.2.28). Catalysed by 1,4-dihydroxy-2-naphthoyl-CoA hydrolase: HU718_022625.
- Demethylmenaquinol => Menaquinol. Demethylmenaquinol + S-Adenosyl-L-methionine <=> Menaquinol + S-Adenosyl-L-homocysteine (R09736, EC 2.1.1.163). Catalysed by demethylmenaquinone methyltransferase / 2-methoxy-6-polyprenyl-1,4-benzoquinol methylase: ubiE.
- Coproporphyrin III => Fe-coproporphyrin III. Fe-coproporphyrin III + 2 H+ <=> Coproporphyrin III + Fe2+ (R11329, EC 4.99.1.9). Catalysed by protoporphyrin/coproporphyrin ferrochelatase: hemH.
- D-Glucose 1-phosphate => UDP-glucose. UTP + D-Glucose 1-phosphate <=> Diphosphate + UDP-glucose (R00289, EC 2.7.7.9). Catalysed by UTP--glucose-1-phosphate uridylyltransferase: galU (HU718_014130), galU (HU718_020595).
- UDP-glucose => UDP-glucuronate. UDP-glucose + H2O + 2 NAD+ <=> UDP-glucuronate + 2 NADH + 2 H+ (R00286, EC 1.1.1.22). Catalysed by UDPglucose 6-dehydrogenase: HU718_011660, HU718_015635.
- L-Gulonate => L-Gulono-1,4-lactone. L-Gulono-1,4-lactone + H2O <=> L-Gulonate (R02933, EC 3.1.1.17). Catalysed by gluconolactonase: HU718_015290.
- 3-Aminopropanal => beta-Alanine. 3-Aminopropanal + NAD+ + H2O <=> beta-Alanine + NADH + H+ (R00904, EC 1.2.1.3). Catalysed by aldehyde dehydrogenase (NAD+): HU718_015140, HU718_017755.
- 8-Amino-7-(carboxyamino)nonanoate => Dethiobiotin. 8-Amino-7-(carboxyamino)nonanoate + ATP <=> Dethiobiotin + ADP + Orthophosphate (R12934, EC 6.3.3.3). Catalysed by dethiobiotin synthetase: bioD.
- Chorismate => 4-Amino-4-deoxychorismate. Chorismate + L-Glutamine <=> 4-Amino-4-deoxychorismate + L-Glutamate (R01716, EC 2.6.1.85). Catalysed by para-aminobenzoate synthetase component I: pabB (HU718_010070).
- 4-Amino-4-deoxychorismate => 4-Aminobenzoate. 4-Amino-4-deoxychorismate <=> 4-Aminobenzoate + Pyruvate (R05553, EC 4.1.3.38). Catalysed by 4-amino-4-deoxychorismate lyase: pabC (HU718_022345).
- Phylloquinone => Phylloquinol. Phylloquinone + NADH + H+ <=> Phylloquinol + NAD+ (R03816, EC 1.6.5.2). Catalysed by NAD(P)H dehydrogenase (quinone): HU718_004615, HU718_018365; NAD(P)H dehydrogenase (quinone): wrbA (HU718_022750).
- Heme => Heme O. Heme + H2O + trans,trans-Farnesyl diphosphate <=> Heme O + Diphosphate (R07411, EC 2.5.1.141). Catalysed by heme o synthase: cyoE (HU718_001415), cyoE (HU718_025090).
- Heme O => Heme A. Heme O + H2O + 2 Acceptor <=> Heme A + 2 Reduced acceptor (R07412, EC 1.17.99.9). Catalysed by heme a synthase: HU718_001420.
- GTP => 7,8-Dihydroneopterin 3'-triphosphate. GTP + H2O <=> 7,8-Dihydroneopterin 3'-triphosphate + Formate (R00424, EC 3.5.4.16). Catalysed by GTP cyclohydrolase IA: folE; GTP cyclohydrolase IB: HU718_000750.
- 7,8-Dihydroneopterin 3'-triphosphate => 6-Pyruvoyltetrahydropterin. 7,8-Dihydroneopterin 3'-triphosphate <=> 6-Pyruvoyltetrahydropterin + Triphosphate (R04286, EC 4.2.3.12). Catalysed by 6-pyruvoyltetrahydropterin/6-carboxytetrahydropterin synthase: queD (HU718_020270).
- 4-Methyl-5-(2-phosphooxyethyl)thiazole + 4-Amino-5-hydroxymethyl-2-methylpyrimidine diphosphate => Thiamin monophosphate. 4-Amino-5-hydroxymethyl-2-methylpyrimidine diphosphate + 4-Methyl-5-(2-phosphooxyethyl)thiazole <=> Diphosphate + Thiamin monophosphate (R03223, EC 2.5.1.3). Catalysed by thiamine-phosphate pyrophosphorylase: thiE.
- Menaquinone => Menaquinol. Menaquinone + H+ + NADH <=> Menaquinol + NAD+ (R02964, EC 1.6.5.2). Catalysed by NAD(P)H dehydrogenase (quinone): HU718_004615, HU718_018365; NAD(P)H dehydrogenase (quinone): wrbA.
- NAD+ => NADP+. ATP + NAD+ <=> ADP + NADP+ (R00104, EC 2.7.1.23). Catalysed by NAD+ kinase: HU718_018040.
- Dihydrofolate <=> Folate. Dihydrofolate + NAD+ <=> Folate + NADH + H+ (R02235, EC 1.5.1.3). Catalysed by dihydrofolate reductase: HU718_028840.
- Folate => Tetrahydrofolate. Tetrahydrofolate + 2 NAD+ <=> Folate + 2 NADH + 2 H+ (R00937, EC 1.5.1.3). Catalysed by dihydrofolate reductase: HU718_028840.
- Tetrahydrofolate <=> THF-L-glutamate. ATP + Tetrahydrofolate + L-Glutamate <=> ADP + Orthophosphate + THF-L-glutamate (R00942, EC 6.3.2.17). Catalysed by dihydrofolate synthase / folylpolyglutamate synthase: folC.
- Folate => Tetrahydrofolate. Tetrahydrofolate + 2 NADP+ <=> Folate + 2 NADPH + 2 H+ (R00940, EC 1.5.1.3). Catalysed by dihydrofolate reductase: HU718_028840.
- Dihydrofolate <=> Folate. Dihydrofolate + NADP+ <=> Folate + NADPH + H+ (R02236, EC 1.5.1.3). Catalysed by dihydrofolate reductase: HU718_028840.
- UDP-glucuronate <=> UDP-D-galacturonate (R01385, EC 5.1.3.6). Catalysed by UDP-glucuronate 4-epimerase: HU718_011655.
- 4-Amino-5-hydroxymethyl-2-methylpyrimidine => 4-Amino-2-methyl-5-(phosphooxymethyl)pyrimidine. ATP + 4-Amino-5-hydroxymethyl-2-methylpyrimidine <=> ADP + 4-Amino-2-methyl-5-(phosphooxymethyl)pyrimidine (R03471, EC 2.7.1.49). Catalysed by hydroxymethylpyrimidine/phosphomethylpyrimidine kinase: HU718_026705.
- Enzyme N6-(dihydrolipoyl)lysine <=> Enzyme N6-(lipoyl)lysine. Enzyme N6-(dihydrolipoyl)lysine + NAD+ <=> Enzyme N6-(lipoyl)lysine + NADH + H+ (R07618, EC 1.8.1.4). Catalysed by dihydrolipoyl dehydrogenase: lpdA (HU718_000815), lpdA (HU718_009310), lpdA (HU718_018695).
- Pyridoxal <=> Pyridoxal phosphate. ATP + Pyridoxal <=> ADP + Pyridoxal phosphate (R00174, EC 2.7.1.35). Catalysed by pyridoxine kinase: pdxY (HU718_000710).
- L-Methionine => S-Adenosyl-L-methionine. Orthophosphate + Diphosphate + S-Adenosyl-L-methionine <=> ATP + L-Methionine + H2O (R00177, EC 2.5.1.6). Catalysed by S-adenosylmethionine synthetase: metK (HU718_028375).
- Nicotinamide => Nicotinate. Nicotinamide + H2O <=> Nicotinate + Ammonia (R01268, EC 3.5.1.19). Catalysed by nicotinamidase/pyrazinamidase: pncA (HU718_014290).
- Nicotinate => Nicotinate D-ribonucleotide. Nicotinate D-ribonucleotide + Diphosphate + ADP + Orthophosphate <=> Nicotinate + 5-Phospho-alpha-D-ribose 1-diphosphate + ATP + H2O + H+ (R01724, EC 6.3.4.21). Catalysed by nicotinate phosphoribosyltransferase: pncB (HU718_003795).
- Cob(I)alamin => Cobamide coenzyme. ATP + Cob(I)alamin <=> Triphosphate + Cobamide coenzyme (R01492, EC 2.5.1.17). Catalysed by cob(I)alamin adenosyltransferase: HU718_023930; cob(I)alamin adenosyltransferase: cobO.
- Pyridoxine <=> Pyridoxine phosphate. ATP + Pyridoxine <=> ADP + Pyridoxine phosphate (R01909, EC 2.7.1.35). Catalysed by pyridoxine kinase: pdxY.
- 3-(4-Hydroxyphenyl)pyruvate => Homogentisate. 3-(4-Hydroxyphenyl)pyruvate + Oxygen <=> Homogentisate + CO2 (R02521, EC 1.13.11.27). Catalysed by 4-hydroxyphenylpyruvate dioxygenase: hppD (HU718_014190).
- L-Cysteine => [Enzyme]-S-sulfanylcysteine. [Enzyme]-cysteine + L-Cysteine <=> [Enzyme]-S-sulfanylcysteine + L-Alanine (R07460, EC 2.8.1.7). Catalysed by cysteine desulfurase: HU718_020980, HU718_024965.
- Reduced FMN => Dimethylbenzimidazole. Reduced FMN + Oxygen <=> Dimethylbenzimidazole + D-Erythrose 4-phosphate + H2O (R09083, EC 1.13.11.79). Catalysed by 5,6-dimethylbenzimidazole synthase: bluB (HU718_009445).
- 7,8-Dihydrobiopterin => Tetrahydrobiopterin. Tetrahydrobiopterin + NADP+ <=> 7,8-Dihydrobiopterin + NADPH + H+ (R11765, EC 1.5.1.3). Catalysed by dihydrofolate reductase: HU718_028840.
- THF-polyglutamate <=> THF-polyglutamate. ATP + THF-polyglutamate(n) + L-Glutamate <=> ADP + Orthophosphate + THF-polyglutamate(n+1) (R04241, EC 6.3.2.17). Catalysed by dihydrofolate synthase / folylpolyglutamate synthase: folC.

Name of this pathway: Biosynthesis of cofactors - Pseudomonas tensinigenes
KEGG pathway ptz01240

[Modules complete in this genome]
- Riboflavin biosynthesis, plants and bacteria, GTP => riboflavin/FMN/FAD (M00125)
- Tetrahydrofolate biosynthesis, GTP => THF (M00126)
- Adenine ribonucleotide biosynthesis, IMP => ADP,ATP (M00049)
- Pyrimidine ribonucleotide biosynthesis, UMP => UDP/UTP,CDP/CTP (M00052)
- NAD biosynthesis, aspartate => quinolinate => NAD (M00115)
- Ubiquinone biosynthesis, prokaryotes, chorismate (+ polyprenyl-PP) => ubiquinol (M00117)
- Glutathione biosynthesis, glutamate => glutathione (M00118)
- Pantothenate biosynthesis, valine/L-aspartate => pantothenate (M00119)
- Coenzyme A biosynthesis, pantothenate => CoA (M00120)
- Heme biosynthesis, plants and bacteria, glutamate => heme (M00121)
- Cobalamin biosynthesis, cobyrinate a,c-diamide => cobalamin (M00122)
- Biotin biosynthesis, pimeloyl-ACP/CoA => biotin (M00123)
- Pyridoxal phosphate biosynthesis, erythrose-4P => pyridoxal-P (M00124)
- Pimeloyl-ACP biosynthesis, BioC-BioH pathway, malonyl-ACP => pimeloyl-ACP (M00572)
- Siroheme biosynthesis, glutamyl-tRNA => siroheme (M00846)
- Lipoic acid biosynthesis, plants and bacteria, octanoyl-ACP => dihydrolipoyl-E2/H (M00881)
- Molybdenum cofactor biosynthesis, GTP => molybdenum cofactor (M00880)
